One subsystem of AGORA2 Lactobacillus iners LactinV 11V1 d, a genome-scale metabolic model of Lactobacillus iners LactinV 11V1 d, version 2.01: 4 reactions and 2 genes.
Reactions are grouped by the subsystem they have in other AGORA2 strains.

1. Pyridoxine biosynthesis glutamine amidotransferase, EC 2.4.2.-
   Glyceraldehyde 3-phosphate + L-glutamine + D-ribulose 5-phosphate(2-) → L-glutamate + 3 Water + proton + hydrogenphosphate + Pyridoxal 5-phosphate  (cytoplasm)

2. Pyridoxamine Kinase, EC 2.7.1.35
   ATP + Pyridoxamine → ADP + proton + Pyridoxamine 5-phosphate  (cytoplasm)
   Genes: HMPREF9214_RS03270

3. Pyridoxal Kinase, EC 2.7.1.35
   ATP + Pyridoxal → ADP + proton + Pyridoxal 5-phosphate  (cytoplasm)
   Genes: 879300.3.664_11.peg

4. Pyridoxine Kinase, EC 2.7.1.35
   ATP + Pyridoxine → ADP + proton + Pyridoxine 5-phosphate  (cytoplasm)
   Genes: HMPREF9214_RS03270

Genes: HMPREF9214_RS03270, 879300.3.664_11.peg

Subsystem: Vitamin B6 metabolism